One subsystem of 1531.0 (lanl/friendlyNets), a genome-scale metabolic model of Enterocloster clostridioformis: 6 reactions and 1 gene.
The model file names no subsystems; reactions are grouped by the subsystem or pathway that their identifiers have in BiGG, VMH, KEGG or MetaCyc, so a group may be only a fragment of its pathway.

1. Biotin:CoA ligase (AMP-forming), EC 6.2.1.11, 6.3.4.10, 6.3.4.11
   BIOT + ATP -> PPi + Biotinyl-5-AMP  (cytosol)
   Genes: QIX90151.1

2. Biotinyl-5'-AMP:apo-[carboxylase] ligase (AMP-forming), EC 6.3.4.10, 6.3.4.11, 6.3.4.15
   Biotinyl-5-AMP + Apo-[carboxylase] <-> AMP + H+ + Holo-[carboxylase]  (cytosol)
   Genes: QIX90151.1

3. pimelyl-[acyl-carrier protein] methyl ester hydrolase, EC 3.1.1.85
   O-[S-(6-methoxycarbonylhexanoyl)pantetheine-4'-phosphoryl]-L-serine(1-) residue + H2O -> Methanol + 7-Hydroxy-7-oxoheptanoyl-[acyl-carrier protein]  (cytosol)

4. RXN-11484, EC 2.3.1.47
   L-Alanine + H+ + 7-Hydroxy-7-oxoheptanoyl-[acyl-carrier protein] -> CO2 + 8-Amino-7-oxononanoate + ACP  (cytosol)

5. S-Adenosyl-L-methionine:8-amino-7-oxononanoate aminotransferase, EC 2.6.1.62
   8-Amino-7-oxononanoate + S-Adenosyl-L-methionine -> 7-8-Diaminononanoate + S-Adenosyl-4-methylthio-2-oxobutanoate  (cytosol)

6. 7,8-Diaminononanoate:carbon-dioxide cyclo-ligase, EC 6.3.3.3
   ATP + CO2 + 7-8-Diaminononanoate -> Dethiobiotin + ADP + Phosphate + 3 H+  (cytosol)

Subsystem: Biotin metabolism